KBase model GCF_000187005.1: L-lysine biosynthesis V
Organism: Thermus scotoductus SA-01
4 reactions and 5 genes.
The model file names no subsystems; reactions are grouped by the subsystem or pathway that their identifiers have in BiGG, VMH, KEGG or MetaCyc, so a group may be only a fragment of its pathway.

1. N2-acetyl-L-aminoadipate kinase, EC 2.7.2.-
   ATP + N2-Acetyl-L-aminoadipate <-> ADP + N2-Acetyl-L-aminoadipyl-delta-phosphate  (cytosol)
   Genes: TSC_RS00950

2. rxn04658, EC 1.2.1.-
   NADPH + H+ + N2-Acetyl-L-aminoadipyl-delta-phosphate -> NADP + Phosphate + N2-Acetyl-L-aminoadipate semialdehyde  (cytosol)
   Genes: TSC_RS00945

3. rxn04659, EC 2.6.1.-
   L-Glutamate + N2-Acetyl-L-aminoadipate semialdehyde <-> 2-Oxoglutarate + N2-Acetyl-L-lysine  (cytosol)
   Genes: TSC_RS01745

4. rxn04660, EC 3.5.1.-
   H2O + N2-Acetyl-L-lysine <-> Acetate + L-Lysine  (cytosol)
   Genes: TSC_RS01735 and TSC_RS01730